# Cardiolipin Biosynthesis CL(16:0/18:0/16:1(9Z)/16:0) (SMP0077307, PW078323)

Organism: Bos taurus
Category: Metabolic
Propagated by homology from PW027987

## Description
Cardiolipin (CL) is an important component of the inner mitochondrial membrane where it constitutes about 20% of the total lipid composition. It is essential for the optimal function of numerous enzymes that are involved in mitochondrial energy metabolism. (Wikipedia) Cardiolipin biosynthesis occurs mainly in the mitochondria, but there also exists an alternative synthesis route for CDP-diacylglycerol that takes place in the endoplasmic reticulum. This second route may supplement this pathway. All membrane-localized enzymes are coloured dark green in the image. First, dihydroxyacetone phosphate (or glycerone phosphate) from glycolysis is used by the cytosolic enzyme glycerol-3-phosphate dehydrogenase [NAD(+)] to synthesize sn-glycerol 3-phosphate. Second, the mitochondrial outer membrane enzyme glycerol-3-phosphate acyltransferase esterifies an acyl-group to the sn-1 position of sn-glycerol 3-phosphate to form 1-acyl-sn-glycerol 3-phosphate (lysophosphatidic acid or LPA). Third, the enzyme 1-acyl-sn-glycerol-3-phosphate acyltransferase converts LPA into phosphatidic acid (PA or 1,2-diacyl-sn-glycerol 3-phosphate) by esterifying an acyl-group to the sn-2 position of the glycerol backbone. PA is then transferred to the inner mitochondrial membrane to continue cardiolipin synthesis. Fourth, magnesium-dependent phosphatidate cytidylyltransferase catalyzes the conversion of PA into CDP-diacylglycerol. Fifth, CDP-diacylglycerol--glycerol-3-phosphate 3-phosphatidyltransferase synthesizes phosphatidylglycerophosphate (PGP). Sixth, phosphatidylglycerophosphatase and protein-tyrosine phosphatase dephosphorylates PGP to form phosphatidylglycerol (PG). Last, cardiolipin synthase catalyzes the synthesis of cardiolipin by transferring a phosphatidyl group from a second CDP-diacylglycerol to PG. It requires a divalent metal cation cofactor.

## Steps
1. NADH + Dihydroxyacetone phosphate + Hydrogen Ion => NAD + Glycerol 3-phosphate; enzyme: Glycerol-3-phosphate dehydrogenase [NAD(+)], cytoplasmic (GPD1)
2. Palmityl-CoA + Glycerol 3-phosphate => Coenzyme A + LPA(16:0/0:0); enzyme: Dihydroxyacetone phosphate acyltransferase (GNPAT)
3. Stearoyl-CoA + LPA(16:0/0:0) => Coenzyme A + PA(16:0/18:0); enzyme: 1-acyl-sn-glycerol-3-phosphate acyltransferase delta (AGPAT4)
4. Transport: PA(16:0/18:0) [Mitochondrial Outer Membrane] => PA(16:0/18:0) [Mitochondrial Inner Membrane]
5. Cytidine triphosphate + PA(16:0/18:0) => CDP-DG(16:0/18:0) + Pyrophosphate; enzyme: Phosphatidate cytidylyltransferase 2 (CDS2); EC 2.7.7.41
6. CDP-DG(16:0/18:0) + Glycerol 3-phosphate => Cytidine monophosphate + PGP(16:0/18:0); enzyme: CDP-diacylglycerol--glycerol-3-phosphate 3-phosphatidyltransferase, mitochondrial (PGS1); EC 2.7.8.5
7. Water + PGP(16:0/18:0) => PG(16:0/18:0) + Phosphate; enzyme: Protein tyrosine phosphatase, mitochondrial 1 (PTPMT1)
8. PG(16:0/18:0) + CDP-DG(16:1(9Z)/16:0) => Cytidine monophosphate + CL(16:0/18:0/16:1(9Z)/16:0); enzyme: CRLS1 protein (CRLS1)

## Linked pathways
Glycolysis via Dihydroxyacetone phosphate

## Proteins
Glycerol-3-phosphate dehydrogenase [NAD(+)], cytoplasmic (GPD1, Q5EA88); Phosphatidate cytidylyltransferase 2 (CDS2, A0JNC1); Dihydroxyacetone phosphate acyltransferase (GNPAT, A4IF87); CDP-diacylglycerol--glycerol-3-phosphate 3-phosphatidyltransferase, mitochondrial (PGS1, Q2KJ28); CRLS1 protein (CRLS1, A5PJS7); Protein tyrosine phosphatase, mitochondrial 1 (PTPMT1, Q2NKZ7); 1-acyl-sn-glycerol-3-phosphate acyltransferase delta (AGPAT4, Q5E9R2)

## Metabolites
CDP-DG(16:0/18:0); CDP-DG(16:1(9Z)/16:0); CL(16:0/18:0/16:1(9Z)/16:0); Coenzyme A; Cytidine monophosphate; Cytidine triphosphate; Dihydroxyacetone phosphate; Glycerol 3-phosphate; Hydrogen Ion; LPA(16:0/0:0); NAD; NADH; PA(16:0/18:0); PG(16:0/18:0); PGP(16:0/18:0); Palmityl-CoA; Phosphate; Pyrophosphate; Stearoyl-CoA; Water

## References
PMID 22409430